Cysteine Metabolism in Achromobacter xylosoxidans
Subsystem of Achromobacter xylosoxidans GCA_016599195.1 (cristalzucsd/Achromobacter_xylosoxidans), a genome-scale metabolic model of Achromobacter xylosoxidans. It holds 13 reactions and 33 genes.
The model file names no subsystems; reactions are grouped by the subsystem or pathway that their identifiers have in BiGG, VMH, KEGG or MetaCyc, so a group may be only a fragment of its pathway.

- L-Serine + Acetyl-CoA <-> O-Acetyl-L-serine + CoA in the cytoplasm. Serine O-acetyltransferase (EC 2.3.1.30), encoded by G_MBK1981366__46__1.
- Hydrogen sulfide + O-Acetyl-L-serine -> Acetate + H+ + L-Cysteine in the cytoplasm. Cysteine synthase (EC 2.5.1.47, 2.5.1.65), encoded by G_MBK1978723__46__1.
- L-Cysteine + H2O -> Ammonium + Hydrogen sulfide + Pyruvate in the cytoplasm. Cysteine Desulfhydrase (EC 4.4.1.28, 4.4.1.8, 4.4.1.1), encoded by G_MBK1977356__46__1 or G_MBK1980214__46__1 or G_MBK1980134__46__1 or G_MBK1983090__46__1.
- 2-Oxoglutarate + L-Cysteine -> L-Glutamate + Mercaptopyruvate in the cytoplasm. Cysteine transaminase (EC 2.6.1.3, 2.6.1.1), encoded by G_MBK1977839__46__1 or G_MBK1978311__46__1 or G_MBK1979345__46__1 or G_MBK1980323__46__1 or G_MBK1980219__46__1 or G_MBK1980219__46__1 or G_MBK1980370__46__1 or G_MBK1982227__46__1 or G_MBK1980795__46__1 or G_MBK1981061__46__1 or G_MBK1981278__46__1 or G_MBK1981571__46__1 or G_MBK1981571__46__1 or G_MBK1982782__46__1 or G_MBK1983101__46__1.
- Hydrogen cyanide + Mercaptopyruvate -> Thiocyanate + H+ + Pyruvate in the cytoplasm. 3-mercaptopyruvate sulfurtransferase (EC 2.8.1.2), encoded by G_MBK1978799__46__1.
- Cys Gly + H2O -> L-Cysteine + Glycine in the cytoplasm. Alanyl aminopeptidase (cys-gly) (EC 3.4.11.2, 3.4.13.18, 3.4.11.23, 3.4.11.1, 3.4.13.-), encoded by G_MBK1978579__46__1 or G_MBK1978880__46__1 or G_MBK1979662__46__1 or G_MBK1980489__46__1.
- D-Cysteine + H2O -> Ammonium + Hydrogen sulfide + Pyruvate in the cytoplasm. D-cysteine desulfhydrase (EC 4.4.1.15), encoded by G_MBK1978647__46__1.
- ATP + H2O + Sulfate + GTP -> Phosphate + GDP + Diphosphate + Adenosine 5'-phosphosulfate in the cytoplasm. Sulfate adenyltransferase (EC 2.7.7.4), encoded by G_MBK1978741__46__1 and G_MBK1978742__46__1.
- ATP + Adenosine 5'-phosphosulfate -> H+ + ADP + 3'-Phosphoadenylyl sulfate in the cytoplasm. Adenylyl-sulfate kinase (EC 2.7.1.25), no gene assigned.
- 3'-Phosphoadenylyl sulfate + Reduced thioredoxin -> 2 H+ + Sulfite + Oxidized thioredoxin + Adenosine 3',5'-bisphosphate in the cytoplasm. Phosphoadenylyl-sulfate reductase (thioredoxin) (EC 1.8.4.8), encoded by (G_MBK1978740__46__1 and G_MBK1979039__46__1) or G_MBK1979804__46__1.
- Adenosine 3',5'-bisphosphate + H2O -> Phosphate + AMP in the cytoplasm. 3',5'-bisphosphate nucleotidase (EC 3.1.3.7, 3.1.3.97), no gene assigned.
- 5 H+ + Sulfite + 3 NADPH -> Hydrogen sulfide + 3 NADP+ + 3 H2O in the cytoplasm. Sulfite reductase (NADPH2) (EC 1.8.1.2), encoded by G_MBK1982581__46__1.
- Glutaredoxin (reduced) + 3'-Phosphoadenylyl sulfate -> 2 H+ + Sulfite + Adenosine 3',5'-bisphosphate + Glutaredoxin (oxidized) in the cytoplasm. Phosphoadenylyl-sulfate reductase (glutaredoxin) (EC 1.8.4.8), encoded by (G_MBK1978740__46__1 and G_MBK1982753__46__1) or (G_MBK1982592__46__1 and G_MBK1978740__46__1).

Genes: G_MBK1977356__46__1, G_MBK1980214__46__1, G_MBK1980134__46__1, G_MBK1983090__46__1, G_MBK1981366__46__1, G_MBK1978740__46__1, G_MBK1979039__46__1, G_MBK1979804__46__1, G_MBK1982581__46__1, G_MBK1978579__46__1, G_MBK1978880__46__1, G_MBK1979662__46__1, G_MBK1980489__46__1, G_MBK1978647__46__1, G_MBK1977839__46__1, G_MBK1978311__46__1, G_MBK1979345__46__1, G_MBK1980323__46__1, G_MBK1980219__46__1, G_MBK1980370__46__1, G_MBK1982227__46__1, G_MBK1980795__46__1, G_MBK1981061__46__1, G_MBK1981278__46__1, G_MBK1981571__46__1, G_MBK1982782__46__1, G_MBK1983101__46__1, G_MBK1978723__46__1, G_MBK1978799__46__1, G_MBK1978741__46__1, G_MBK1978742__46__1, G_MBK1982753__46__1, G_MBK1982592__46__1